One subsystem of reduced_model_S18 (LewisLabUCSD/iCHO3K), a genome-scale metabolic model of an organism or community that the file does not name: 1287 reactions and 130 genes (part 4 of 7).

583. 3-hydroxyacyl-CoA dehydrogenase (n-3,C16:3)
   NAD+ + (S)-3-hydroxy-(7Z,10Z,13Z)-hexadecatrienoyl-CoA => H+ + NADH + 3-oxo-(7Z,10Z,13Z)-hexadecatrienoyl-CoA  (mitochondrion)
   Genes: Hadha

584. acetyl-CoA C-acyltransferase (n-3,C16:3)
   CoA + 3-oxo-(7Z,10Z,13Z)-hexadecatrienoyl-CoA => acetyl-coa + cis,cis,cis-5,8,11-tetradecatrienoyl-coa  (mitochondrion)
   Genes: Acaa2 or Hadhb

585. Hydrolysis of 7, 10, 13-Hexadecatrienoylcoa to 7, 10, 13-Hexadecatrienoic Acid
   h2o + (7Z,10Z,13Z)-hexadecatrienoyl-CoA => CoA + H+ + (z,z,z)-7,10,13-hexadecatrienoic acid  (mitochondrion)
   Genes: Acot7 or LOC100761464 or Acot13

586. Enoyl Coenzyme A Hydratase
   8 h2o + 8 CoA + 8 NAD+ + 5 FAD + (9Z,12Z,15Z-Octadecatrienoyl) coenzyme A => 9 acetyl-coa + 8 H+ + 8 NADH + 5 FADH2  (mitochondrion)
   Genes: Hsd17b10 or Acadvl or Acadl or Acadm or Echs1 or Hadhb or Acaa2 or Acad9

587. carnitine O-palmitoyltransferase
   l-carnitine + gamma-linolenoyl-coa <=> CoA + gamma-linolenyl carnitine  (cytosol)
   Genes: Cpt1c or Cpt1b or Cpt1a

588. transport into the mitochondria (carnitine)
   gamma-linolenyl carnitine [cytosol] => gamma-linolenyl carnitine [mitochondrion]
   Genes: Slc25a20

589. carnitine transferase
   CoA + gamma-linolenyl carnitine => l-carnitine + gamma-linolenoyl-coa  (mitochondrion)
   Genes: Cpt2

590. carnitine O-palmitoyltransferase
   l-carnitine + nervonyl coenzyme a <=> CoA + nervonyl carnitine; cis-15-tetracosenoyl carnitin 24:1 cis,  (cytosol)
   Genes: Cpt1c or Cpt1b or Cpt1a

591. transport into the mitochondria (carnitine)
   nervonyl carnitine; cis-15-tetracosenoyl carnitin 24:1 cis, [cytosol] => nervonyl carnitine; cis-15-tetracosenoyl carnitin 24:1 cis, [mitochondrion]
   Genes: Slc25a20

592. carnitine transferase
   CoA + nervonyl carnitine; cis-15-tetracosenoyl carnitin 24:1 cis, => l-carnitine + nervonyl coa; (z)-tetracos-15-enoyl coa  (mitochondrion)
   Genes: Cpt2

593. transport of 11-octadecenoyl carnitine into the mitochondrial matrix
   l-carnitine + cis-vaccenoyl CoA <=> CoA + 11-octadecenoyl carnitine  (cytosol)
   Genes: Cpt1a or Cpt1b or Cpt1c

594. transport of 11-octadecenoyl carnitine into the mitochondrial matrix
   11-octadecenoyl carnitine [cytosol] <=> 11-octadecenoyl carnitine [mitochondrion]
   Genes: Slc25a20

595. transport of 11-octadecenoyl carnitine into the mitochondrial matrix
   CoA + 11-octadecenoyl carnitine => l-carnitine + cis-vaccenoyl CoA  (mitochondrion)
   Genes: Cpt2

596. acyl-CoA dehydrogenase (n-c18:1(n-7))
   FAD + cis-vaccenoyl CoA => FADH2 + (2E,9Z)-octadecadienoyl-CoA(4-)  (mitochondrion)
   Genes: Acadm or Acadl or Acadvl or Acad9

597. Enoyl Coenzyme A Hydratase
   h2o + (2E,9Z)-octadecadienoyl-CoA(4-) => (s)-3-hydroxy-11-cis-octadecenoyl coenzyme a  (mitochondrion)
   Genes: Hadha or Echs1

598. 3-Hydroxyacyl Coenzyme A Dehydrogenase
   NAD+ + (s)-3-hydroxy-11-cis-octadecenoyl coenzyme a => H+ + NADH + (11Z)-3-oxooctadecenoyl-CoA  (mitochondrion)
   Genes: Hsd17b10 or Hadha or Hadh

599. Acetyl Coenzyme A C-Acyltransferase
   CoA + (11Z)-3-oxooctadecenoyl-CoA => acetyl-coa + hexadec-2-enoyl-CoA  (mitochondrion)
   Genes: Hadha or Hadhb or Acaa2

600. 3-hydroxyacyl-CoA dehydratase (n-c18:1(n-7))
   h2o + (2E,9Z)-octadecadienoyl-CoA(4-) <=> (S)-3-hyroxy-(9Z)-octadecenoyl-CoA  (mitochondrion)
   Genes: Hadha or Echs1 or Ehhadh

601. 3-hydroxyacyl-CoA dehydrogenase (n-c18:1(n-7))
   NAD+ + (S)-3-hyroxy-(9Z)-octadecenoyl-CoA => H+ + NADH + 3-oxo-(9Z)-octadecenoyl-CoA  (mitochondrion)
   Genes: Hadha or Ehhadh or Hadh or Hsd17b10 or Hadhb

602. acetyl-CoA C-acyltransferase (n-9,C18:1)
   CoA + 3-oxo-(9Z)-octadecenoyl-CoA => acetyl-coa + 7z-hexadecenoyl coenzyme a  (mitochondrion)
   Genes: Acaa2 or Hadhb

603. Beta oxidation fatty acid
   h2o + CoA + NAD+ + FAD + 7z-hexadecenoyl coenzyme a => acetyl-coa + H+ + NADH + FADH2 + (5Z)-tetradecenoyl-CoA(4-)  (mitochondrion)
   Genes: (Acadvl or Acadl) and Hadha and Hadhb

604. acyl-CoA dehydrogenase (n-5,C14:1)
   FAD + (5Z)-tetradecenoyl-CoA(4-) => FADH2 + trans,cis-myristo-2,5-dienoyl coenzyme a  (mitochondrion)
   Genes: Acadm or Acadl or Acadvl or Acad9

605. 3-hydroxyacyl-CoA dehydratase (n-5,C14:1)
   h2o + trans,cis-myristo-2,5-dienoyl coenzyme a <=> (3S,5Z)-3-hydroxytetradec-5-enoyl-CoA(4-)  (mitochondrion)
   Genes: Hadha

606. 3-hydroxyacyl-CoA dehydrogenase (n-5,C14:1)
   NAD+ + (3S,5Z)-3-hydroxytetradec-5-enoyl-CoA(4-) => H+ + NADH + 3-oxomyrist-5-enoyl coenzyme a  (mitochondrion)
   Genes: Hadha

607. acetyl-CoA C-acyltransferase (n-5,C14:1)
   CoA + 3-oxomyrist-5-enoyl coenzyme a => acetyl-coa + 3Z-dodecenoyl-CoA  (mitochondrion)
   Genes: Acaa2 or Hadhb

608. acyl-CoA dehydrogenase (n-7,C16:1)
   FAD + 7z-hexadecenoyl coenzyme a => FADH2 + trans,cis-hexadeca-2,7-dienoyl coenzyme a  (mitochondrion)
   Genes: Acadl or Acadvl or Acad9

609. 3-hydroxyacyl-CoA dehydratase (n-7,C16:1)
   h2o + trans,cis-hexadeca-2,7-dienoyl coenzyme a <=> (s)-3-hydroxy-7-hexadecenoyl coenzyme a  (mitochondrion)
   Genes: Hadha

610. 3-hydroxyacyl-CoA dehydrogenase (n-7,C16:1)
   NAD+ + (s)-3-hydroxy-7-hexadecenoyl coenzyme a => H+ + NADH + (7Z)-3-oxohexadecenoyl-CoA(4-)  (mitochondrion)
   Genes: Hadha

611. acetyl-CoA C-acyltransferase (n-7,C16:1)
   CoA + (7Z)-3-oxohexadecenoyl-CoA(4-) => acetyl-coa + (5Z)-tetradecenoyl-CoA(4-)  (mitochondrion)
   Genes: Acaa2 or Hadhb

612. acetyl-CoA C-acyltransferase (n-c18:1(n-7))
   CoA + 3-oxo-(9Z)-octadecenoyl-CoA => acetyl-coa + hexadec-2-enoyl-CoA  (mitochondrion)
   Genes: Acaa2 or Hadhb or Scp2

613. acyl-coenzyme A thioesterase (n-C18:1CoA)
   h2o + cis-vaccenoyl CoA => CoA + H+ + trans-vaccenate  (mitochondrion)
   Genes: Acot7 or Acot11 or Acot13 or Them4 or Them5

614. Beta oxidation fatty acid
   h2o + CoA + NAD+ + FAD + cis-vaccenoyl CoA => acetyl-coa + H+ + NADH + FADH2 + 9e-hexadecenoyl coenzyme a  (mitochondrion)
   Genes: (Acadl or Acadvl) and Hadha and Hadhb

615. Beta oxidation fatty acid
   h2o + CoA + NAD+ + FAD + 9e-hexadecenoyl coenzyme a => acetyl-coa + H+ + NADH + FADH2 + cis-7-tetradecenoyl-CoA  (mitochondrion)
   Genes: (Acadvl or Acadl) and Hadha and Hadhb

616. Fatty Acid Beta Oxidation (C18:1->C16:1), Mitochondrial
   h2o + CoA + NAD+ + FAD + cis-vaccenoyl CoA => acetyl-coa + H+ + NADH + FADH2 + hexadec-2-enoyl-CoA  (mitochondrion)
   Genes: (Acadl or Acadvl) and Hadha and Hadhb

617. carnitine fatty-acyl transferase
   l-carnitine + pentadecanoyl coenzyme a <=> CoA + pendtadenoyl carnitine  (cytosol)
   Genes: Cpt1a or Cpt1b or Cpt1c

618. pentadecanoate transport into the mitochondria
   pendtadenoyl carnitine [cytosol] => pendtadenoyl carnitine [mitochondrion]
   Genes: Slc25a20

619. pentadecanoate transport into the mitochondria
   CoA + pendtadenoyl carnitine => l-carnitine + pentadecanoyl coenzyme a  (mitochondrion)
   Genes: Cpt2

620. Malonylcoa->Malonylcarnitine
   H+ + l-carnitine + malonyl coa c24h33n7o19p3s <=> CoA + Malonylcarnitine  (cytosol)
   Genes: Cpt1b or Cpt1a or Cpt1c or Cpt2

621. carnitine fatty-acyl transferase
   l-carnitine + rtotal2coa c <=> CoA + rtotal2crn  (cytosol)
   Genes: Cpt1c or Cpt1b or Cpt1a

622. R group transport into the mitochondria
   rtotal2crn [cytosol] => rtotal2crn [mitochondrion]
   Genes: Slc25a20

623. R group transport into the mitochondria
   CoA + rtotal2crn => l-carnitine + rtotal2coa  (mitochondrion)
   Genes: Cpt2

624. carnitine fatty-acyl transferase
   l-carnitine + rtotal3coa c <=> CoA + rtotal3crn c  (cytosol)
   Genes: Cpt1c or Cpt1b or Cpt1a

625. R group transport into the mitochondria
   rtotal3crn c [cytosol] => rtotal3crn c [mitochondrion]
   Genes: Slc25a20

626. R group transport into the mitochondria
   CoA + rtotal3crn c => l-carnitine + rtotal3coa c  (mitochondrion)
   Genes: Cpt2

627. carnitine fatty-acyl transferase
   rtotalcoa c + l-carnitine <=> CoA + rtotalcrn  (cytosol)
   Genes: Cpt1c or Cpt1b or Cpt1a

628. R group transport into the mitochondria
   rtotalcrn [cytosol] => rtotalcrn [mitochondrion]
   Genes: Slc25a20

629. R group transport into the mitochondria
   CoA + rtotalcrn => l-carnitine + rtotalcoa  (mitochondrion)
   Genes: Cpt2

630. carnitine O-palmitoyltransferase
   l-carnitine + stearidonyl coenzyme a <=> CoA + stearidonyl carnitine  (cytosol)
   Genes: Cpt1c or Cpt1b or Cpt1a

631. transport into the mitochondria (carnitine)
   stearidonyl carnitine [cytosol] => stearidonyl carnitine [mitochondrion]
   Genes: Slc25a20

632. carnitine O-palmitoyltransferase
   l-carnitine + tetracosapentaenoyl coenzyme a, n-3 <=> CoA + tetracosapentaenoyl carnitine 3  (cytosol)
   Genes: Cpt1c or Cpt1b or Cpt1a

633. transport into the mitochondria (carnitine)
   tetracosapentaenoyl carnitine 3 [cytosol] => tetracosapentaenoyl carnitine 3 [mitochondrion]
   Genes: Slc25a20

634. carnitine transferase
   CoA + tetracosapentaenoyl carnitine 3 => l-carnitine + tetracosapentaenoyl coenzyme a, n-3  (mitochondrion)
   Genes: Cpt2

635. carnitine O-palmitoyltransferase
   l-carnitine + tetracosapentaenoyl coenzyme a, n-6 <=> CoA + tetracosapentaenoyl carnitine 6  (cytosol)
   Genes: Cpt1c or Cpt1b or Cpt1a

636. transport into the mitochondria (carnitine)
   tetracosapentaenoyl carnitine 6 [cytosol] => tetracosapentaenoyl carnitine 6 [mitochondrion]
   Genes: Slc25a20

637. carnitine transferase
   CoA + tetracosapentaenoyl carnitine 6 => l-carnitine + tetracosapentaenoyl coenzyme a, n-6  (mitochondrion)
   Genes: Cpt2

638. acyl-CoA dehydrogenase (n-6,C24:5)
   FAD + tetracosapentaenoyl coenzyme a, n-6 => FADH2 + (6Z,9Z,12Z,15Z)-tetracosahexaenoyl-CoA  (mitochondrion)
   Genes: Acadvl

639. 3-hydroxyacyl-CoA dehydratase (n-6,C24:5)
   h2o + (6Z,9Z,12Z,15Z)-tetracosahexaenoyl-CoA <=> (S)-3-hydroxy-(6Z,9Z,12Z,15Z,18Z)-tetracosapentaenoyl-CoA  (mitochondrion)
   Genes: Hadha

640. 3-hydroxyacyl-CoA dehydrogenase (n-6,C24:5)
   NAD+ + (S)-3-hydroxy-(6Z,9Z,12Z,15Z,18Z)-tetracosapentaenoyl-CoA => H+ + NADH + (6Z,9Z,12Z,15Z,18Z)-3-oxotetracosapentaenoyl-CoA(4-)  (mitochondrion)
   Genes: Hadha

641. acetyl-CoA C-acyltransferase (n-6,C24:5)
   CoA + (6Z,9Z,12Z,15Z,18Z)-3-oxotetracosapentaenoyl-CoA(4-) => acetyl-coa + docosa-4,7,10,13,16-pentaenoyl coenzyme a  (mitochondrion)
   Genes: Acaa2 or Hadhb

642. acyl-CoA dehydrogenase (n-3,C22:5)
   FAD + docosa-4,7,10,13,16-pentaenoyl coenzyme a => FADH2 + (2Z,4Z,7Z,10Z,13Z,16Z)-docosahexaenoyl-CoA  (mitochondrion)
   Genes: Acadvl

643. 2,4 Dienoyl-CoA reductase (n-3,C22:5)
   H+ + NADPH + (2Z,4Z,7Z,10Z,13Z,16Z)-docosahexaenoyl-CoA <=> NADP+ + (3Z,7Z,10Z,13Z,16Z)-docosapentaenoyl-CoA  (mitochondrion)
   Genes: Decr1

644. Dodecenoyl-CoA isomerase (n-3,C22:5)
   2e,7z,10z,13z,16z-docosapentaenoyl-coa <=> (3Z,7Z,10Z,13Z,16Z)-docosapentaenoyl-CoA  (mitochondrion)
   Genes: Eci2 or Eci1

645. Beta oxidation of long chain fatty acid
   h2o + CoA + NAD+ + NADPH + FAD + docosa-4,7,10,13,16-pentaenoyl coenzyme a => acetyl-coa + NADH + NADP+ + FADH2 + c20:4-coa  (mitochondrion)
   Genes: Acadvl and Hadha and Hadhb and Decr1 and (Eci1 or LOC100773350 or Eci2)

646. Beta Oxidation of Fatty Acid
   2 h2o + 2 CoA + 2 NAD+ + docosa-4,7,10,13,16-pentaenoyl coenzyme a => 2 acetyl-coa + 2 H+ + 2 NADH + gamma-linolenoyl-coa  (mitochondrion)
   Genes: Acadm or Acads

647. Beta Oxidation of Long Chain Fatty Acid
   h2o + CoA + NAD+ + o2 + docosa-4,7,10,13,16-pentaenoyl coenzyme a => acetyl-coa + H+ + NADH + hydrogen peroxide + timnodonyl coenzyme a  (mitochondrion)
   Genes: Acads or Acadm

648. Fatty Acid Beta Oxidation (C22:5->C22:6), Mitochondrial
   FAD + docosa-4,7,10,13,16-pentaenoyl coenzyme a => FADH2 + 2,4,7,10,13,16-docosahexenoyl coenzyme a  (mitochondrion)
   Genes: Acadvl

649. Fatty Acid Beta Oxidation (C22:6->C22:5), Mitochondrial
   H+ + NADPH + 2,4,7,10,13,16-docosahexenoyl coenzyme a => NADP+ + 3,7,10,13,16-docosapentenoyl coenzyme a  (mitochondrion)
   Genes: Decr1

650. Isomerization (C22:5), Mitochondrial
   3,7,10,13,16-docosapentenoyl coenzyme a => 2,7,10,13,16-docosapentenoyl coenzyme a  (mitochondrion)
   Genes: Eci1

651. Fatty Acid Beta Oxidation (C22:5->C20:4), Mitochondrial
   h2o + CoA + NAD+ + 2,7,10,13,16-docosapentenoyl coenzyme a => acetyl-coa + H+ + NADH + 5,8,11,14-eicosatetraenoyl coenzyme a  (mitochondrion)
   Genes: Hadha and Hadhb

652. Fatty Acid Beta Oxidation (C20:4->C18:4), Mitochondrial
   h2o + CoA + NAD+ + FAD + 5,8,11,14-eicosatetraenoyl coenzyme a => acetyl-coa + H+ + NADH + FADH2 + (3Z,6Z,9Z,12Z)-octadecatetraenoyl-CoA  (mitochondrion)
   Genes: (Acadvl or Acadl) and Hadha and Hadhb

653. Enoyl Coenzyme A Hydratase
   10 h2o + 10 CoA + 10 NAD+ + 5 FAD + docosa-4,7,10,13,16-pentaenoyl coenzyme a => 11 acetyl-coa + 10 H+ + 10 NADH + 5 FADH2  (mitochondrion)
   Genes: Hsd17b10 or Acadvl or Acadl or Acadm or Echs1 or Hadhb or Acaa2 or Acad9

654. carnitine O-palmitoyltransferase
   l-carnitine + tetracosatetraenoyl coenzyme a <=> CoA + tetracosatetraenoyl carnitine  (cytosol)
   Genes: Cpt1c or Cpt1b or Cpt1a

655. transport into the mitochondria (carnitine)
   tetracosatetraenoyl carnitine [cytosol] => tetracosatetraenoyl carnitine [mitochondrion]
   Genes: Slc25a20

656. carnitine transferase
   CoA + tetracosatetraenoyl carnitine => l-carnitine + tetracosatetraenoyl coenzyme a  (mitochondrion)
   Genes: Cpt2

657. acyl-CoA dehydrogenase (n-6,C24:4)
   FAD + tetracosatetraenoyl coenzyme a => FADH2 + 2-trans-9,12,15,18-all-cis-tetracosapentaenoyl-coa  (mitochondrion)
   Genes: Acadvl

658. 3-hydroxyacyl-CoA dehydratase (n-6,C24:4)
   h2o + 2-trans-9,12,15,18-all-cis-tetracosapentaenoyl-coa <=> 3(s)-hydroxy-tetracosa-12,15,18,21-all-cis-tetraenoyl-coa  (mitochondrion)
   Genes: Hadha

659. 3-hydroxyacyl-CoA dehydrogenase (n-6,C24:4)
   NAD+ + 3(s)-hydroxy-tetracosa-12,15,18,21-all-cis-tetraenoyl-coa => H+ + NADH + 3-oxo-tetracosa-9,12,15,18-all-cis-tetraenoyl-coa  (mitochondrion)
   Genes: Hadha

660. acetyl-CoA C-acyltransferase (n-6,C24:4)
   CoA + 3-oxo-tetracosa-9,12,15,18-all-cis-tetraenoyl-coa => acetyl-coa + adrenyl coenzyme a  (mitochondrion)
   Genes: Acaa2 or Hadhb

661. acyl-CoA dehydrogenase (n-6,C22:4)
   FAD + adrenyl coenzyme a => FADH2 + 2e,7z,10z,13z,16z-docosapentaenoyl-coa  (mitochondrion)
   Genes: Acadvl

662. 3-hydroxyacyl-CoA dehydratase (n-6,C22:4)
   h2o + 2e,7z,10z,13z,16z-docosapentaenoyl-coa <=> 3(s)-hydroxy-cis-15-tetracosaenoyl-coa  (mitochondrion)
   Genes: Hadha

663. 3-hydroxyacyl-CoA dehydrogenase (n-6,C22:4)
   NAD+ + 3(s)-hydroxy-cis-15-tetracosaenoyl-coa => H+ + NADH + 3-oxo-cis-15-tetracosaenoyl-coa  (mitochondrion)
   Genes: Hadha

664. acetyl-CoA C-acyltransferase (n-6,C22:4)
   CoA + 3-oxo-cis-15-tetracosaenoyl-coa => acetyl-coa + c20:4-coa  (mitochondrion)
   Genes: Acaa2 or Hadhb

665. Beta oxidation of long chain fatty acid
   h2o + CoA + NAD+ + FAD + adrenyl coenzyme a => acetyl-coa + H+ + NADH + FADH2 + c20:4-coa  (mitochondrion)
   Genes: Acadvl and Hadha and Hadhb

666. Enoyl Coenzyme A Hydratase
   10 h2o + 10 CoA + 10 NAD+ + 6 FAD + adrenyl coenzyme a => 11 acetyl-coa + 10 H+ + 10 NADH + 6 FADH2  (mitochondrion)
   Genes: Hsd17b10 or Acadvl or Acadl or Acadm or Echs1 or Hadhb or Acaa2 or Acad9

667. carnitine O-palmitoyltransferase
   l-carnitine + timnodonyl coenzyme a <=> CoA + O-timnodonyl-L-carnitine  (cytosol)
   Genes: Cpt1b or Cpt1a or Cpt1c or Cpt2

668. transport into the mitochondria (carnitine)
   O-timnodonyl-L-carnitine [cytosol] => O-timnodonyl-L-carnitine [mitochondrion]
   Genes: Slc25a20

669. carnitine transferase
   CoA + O-timnodonyl-L-carnitine => l-carnitine + timnodonyl coenzyme a  (mitochondrion)
   Genes: Cpt2

670. acyl-CoA thioesterase (C18:32)
   h2o + (9Z,12Z,15Z-Octadecatrienoyl) coenzyme A => H+ + CoA + alpha-linolenic acid, c18:3, n-3  (cytosol)
   Genes: Acot7 or Acot11 or Acot13 or LOC100773433

671. fatty-acid--CoA ligase, EC 6.2.1.3
   atp c10h12n5o13p3 + CoA + alpha-linolenic acid, c18:3, n-3 => amp c10h12n5o7p + diphosphate + (9Z,12Z,15Z-Octadecatrienoyl) coenzyme A  (cytosol)
   Genes: Acsl1 or Acsl3 or Acsbg1 or Acsl4 or Acsl6 or LOC100772169 or Acsbg2 or Acsl5 or LOC100773414 or Slc27a3

672. HMR 2472
   H+ + o2 + NADPH + (9Z,12Z,15Z-Octadecatrienoyl) coenzyme A => 2 h2o + NADP+ + stearidonyl coenzyme a  (cytosol)
   Genes: Fads2 or Fads1 or Fads3

673. fatty-acid--CoA ligase
   atp c10h12n5o13p3 + CoA + stearidonic acid c18:4, n-3 <=> amp c10h12n5o7p + diphosphate + stearidonyl coenzyme a  (cytosol)
   Genes: Acsl1 or Acsl3 or Acsbg1 or Acsl4 or Acsl6 or LOC100772169 or Acsbg2 or Acsl5 or LOC100773414 or Slc27a3

674. acyl-CoA thioesterase (C18:4)
   h2o + stearidonyl coenzyme a => H+ + CoA + stearidonic acid c18:4, n-3  (cytosol)
   Genes: Acot7 or Acot11 or Acot13 or LOC100773433

675. Long-Chain-Fatty-Acid---Coa Ligase
   atp c10h12n5o13p3 + 8 H+ + CoA + stearidonic acid c18:4, n-3 => amp c10h12n5o7p + diphosphate + stearoyl-coa (n-c18:0coa)  (cytosol)
   Genes: Slc27a1 or Slc27a4 or Acsl4 or Acsl3 or Acsbg2 or Slc27a2 or Acsl1 or Acsl6 or Acsl5 or Acsbg1 or Slc27a3

676. Stearoyl Coenzyme A 9-Desaturase
   H+ + o2 + NADPH + stearoyl-coa (n-c18:0coa) => 2 h2o + NADP+ + (7Z)-octadecenoyl-CoA  (cytosol)
   Genes: LOC100750890 or Scd5

677. Palmitoyl Coenzyme A Hydrolase
   h2o + (7Z)-octadecenoyl-CoA => H+ + CoA + 7z-octadecenoic acid  (cytosol)
   Genes: LOC100753222 or LOC100753824 or Acot7 or Baat or LOC100756541 or Them5 or Them4 or LOC100772859 or LOC100773433 or LOC118238884

678. Long-Chain-Fatty-Acid Coenzyme A Ligase
   atp c10h12n5o13p3 + CoA + 7z-octadecenoic acid <=> amp c10h12n5o7p + diphosphate + 13z-octadecenoyl coenzyme a  (cytosol)
   Genes: Acsl4 or Acsbg1 or Acsl3 or Acsbg2 or Slc27a2 or Acsl1 or Acsl6 or Acsl5

679. Long-Chain-Fatty-Acid Coenzyme A Ligase
   atp c10h12n5o13p3 + CoA + 13z-octadecenoic acid <=> amp c10h12n5o7p + diphosphate + 13z-octadecenoyl coenzyme a  (cytosol)
   Genes: Acsl4 or Acsbg1 or Acsl3 or Acsbg2 or Slc27a2 or Acsl1 or Acsl6 or Acsl5

680. Palmitoyl Coenzyme A Hydrolase
   h2o + 13z-octadecenoyl coenzyme a => H+ + CoA + 13z-octadecenoic acid  (cytosol)
   Genes: LOC100753222 or LOC100753824 or Acot7 or Baat or LOC100756541 or Them5 or Them4 or LOC100772859 or LOC100773433 or LOC118238884

681. Very-Long-Chain 3-Oxoacyl Coenzyme A Synthase
   H+ + malonyl coa c24h33n7o19p3s + (7Z)-octadecenoyl-CoA => co2 + CoA + (9Z)-3-oxoicosenoyl-CoA(4-)  (cytosol)
   Genes: Elovl5 or Elovl1 or Elovl4 or Elovl3 or Elovl7 or LOC100763438 or Elovl2

682. Very-Long-Chain 3-Oxoacyl Coenzyme A Reductase
   H+ + NADPH + (9Z)-3-oxoicosenoyl-CoA(4-) => NADP+ + 3(s)-hydroxy-9-cis-eicosenoyl coenzyme a  (cytosol)
   Genes: Hsd17b12

683. Very-Long-Chain (3R)-3-Hydroxyacyl Coenzyme A Dehydratase
   3(s)-hydroxy-9-cis-eicosenoyl coenzyme a => h2o + trans,cis-2,9-eicosadienoyl coenzyme a  (cytosol)
   Genes: Hacd3 or Higd2a or Hacd1 or Hacd4 or Hacd2

684. Very-Long-Chain Enoyl Coenzyme A Reductase
   H+ + NADPH + trans,cis-2,9-eicosadienoyl coenzyme a => NADP+ + 9z-eicosenoyl coenzyme a  (cytosol)
   Genes: Tecr or Tecrl

685. Long-Chain-Fatty-Acid Coenzyme A Ligase
   atp c10h12n5o13p3 + CoA + 9z-eicosenoic acid <=> amp c10h12n5o7p + diphosphate + 9z-eicosenoyl coenzyme a  (cytosol)
   Genes: Acsl4 or Acsbg1 or Acsl3 or Acsbg2 or Slc27a2 or Acsl1 or Acsl6 or Acsl5

686. Palmitoyl Coenzyme A Hydrolase
   h2o + 9z-eicosenoyl coenzyme a => H+ + CoA + 9z-eicosenoic acid  (cytosol)
   Genes: LOC100753222 or LOC100753824 or Acot7 or Baat or LOC100756541 or Them5 or Them4 or LOC100772859 or LOC100773433 or LOC118238884

687. Very-Long-Chain 3-Oxoacyl Coenzyme A Synthase
   H+ + malonyl coa c24h33n7o19p3s + 9z-eicosenoyl coenzyme a => co2 + CoA + 3-oxo-11cis-docosenoyl coenzyme a  (cytosol)
   Genes: Elovl5 or Elovl1 or Elovl4 or Elovl3 or Elovl7 or LOC100763438 or Elovl2

688. Very-Long-Chain 3-Oxoacyl Coenzyme A Reductase
   H+ + NADPH + 3-oxo-11cis-docosenoyl coenzyme a => NADP+ + 3(s)-hydroxy-11cis-docosenoyl coenzyme a  (cytosol)
   Genes: Hsd17b12

689. Very-Long-Chain (3R)-3-Hydroxyacyl Coenzyme A Dehydratase
   3(s)-hydroxy-11cis-docosenoyl coenzyme a => h2o + trans,cis-2,11-docosadienoyl coenzyme a  (cytosol)
   Genes: Hacd3 or Higd2a or Hacd1 or Hacd4 or Hacd2

690. Very-Long-Chain Enoyl Coenzyme A Reductase
   H+ + NADPH + trans,cis-2,11-docosadienoyl coenzyme a => NADP+ + 11z-docosenoyl coenzyme a  (cytosol)
   Genes: Tecr or Tecrl

691. Long-Chain-Fatty-Acid Coenzyme A Ligase
   atp c10h12n5o13p3 + CoA + 11z-docosenoic acid <=> amp c10h12n5o7p + diphosphate + 11z-docosenoyl coenzyme a  (cytosol)
   Genes: Acsl4 or Acsbg1 or Acsl3 or Acsbg2 or Slc27a2 or Acsl1 or Acsl6 or Acsl5

692. Palmitoyl Coenzyme A Hydrolase
   h2o + 11z-docosenoyl coenzyme a => H+ + CoA + 11z-docosenoic acid  (cytosol)
   Genes: LOC100753222 or LOC100753824 or Acot7 or Baat or LOC100756541 or Them5 or Them4 or LOC100772859 or LOC100773433 or LOC118238884

693. acyl-CoA thioesterase (C18:0)
   h2o + stearoyl-coa (n-c18:0coa) => H+ + CoA + octadecanoate (n-c18:0)  (cytosol)
   Genes: Acot7 or Acot11 or Acot13 or LOC100773433

694. C180 fatty acid activation
   atp c10h12n5o13p3 + CoA + octadecanoate (n-c18:0) => amp c10h12n5o7p + diphosphate + stearoyl-coa (n-c18:0coa)  (cytosol)
   Genes: Acsl1 or Acsl3 or Acsbg1 or Acsl4 or Acsl6 or LOC100772169 or Acsbg2 or Acsl5 or LOC100773414 or Slc27a3

695. RE0565, EC 2.3.1.199
   H+ + stearoyl-coa (n-c18:0coa) + malonyl coa c24h33n7o19p3s => co2 + CoA + 3-oxoicosanoyl-coa(4-)  (cytosol)
   Genes: Elovl4 or LOC100763438 or Elovl5 or Elovl2

696. RE0566
   H+ + NADPH + 3-oxoicosanoyl-coa(4-) <=> NADP+ + 3-hydroxyeicosanoyl-coa (4-)  (cytosol)

697. RE0567
   3-hydroxyeicosanoyl-coa (4-) <=> h2o + trans-2-icosenoyl-CoA(4-)  (cytosol)

698. RE0568
   H+ + NADPH + trans-2-icosenoyl-CoA(4-) <=> NADP+ + arachidyl coenzyme a  (cytosol)
   Genes: Rpl14

699. RE0569
   H+ + arachidyl coenzyme a + malonyl coa c24h33n7o19p3s => co2 + CoA + 3-oxodocosanoyl-coa(4-)  (cytosol)
   Genes: Elovl4 or LOC100763438 or Elovl5 or Elovl2

700. RE0570, EC 1.1.1.330
   H+ + NADPH + 3-oxodocosanoyl-coa(4-) <=> NADP+ + 3-hydroxydocosanoyl-coa (4-)  (cytosol)

701. RE0571, EC 4.2.1.134
   3-hydroxydocosanoyl-coa (4-) <=> h2o + (2e)-docosenoyl coenzyme a  (cytosol)

702. Very-Long-Chain Enoyl Coenzyme A Reductase
   H+ + NADPH + (2e)-docosenoyl coenzyme a => NADP+ + docosanoyl coenzyme a  (cytosol)
   Genes: Tecr or Tecrl

703. acyl-CoA thioesterase (C22:0)
   h2o + docosanoyl coenzyme a => H+ + CoA + behenate, docosanoate  (cytosol)
   Genes: Acot7 or Acot11 or Acot13 or LOC100773433 or Acot6

704. acyl-CoA thioesterase (C20:0)
   h2o + arachidyl coenzyme a => H+ + CoA + arachidic acid  (cytosol)
   Genes: Acot7 or Acot13 or LOC100773433

705. fatty-acid--CoA ligase
   atp c10h12n5o13p3 + CoA + arachidic acid => amp c10h12n5o7p + diphosphate + arachidyl coenzyme a  (cytosol)
   Genes: Acsl1 or Acsl3 or Acsl4 or Acsl5 or Acsl6 or Acsbg2 or LOC100773414

706. RE3110
   H+ + stearidonyl coenzyme a + malonyl coa c24h33n7o19p3s => co2 + CoA + 3-oxo-eicosa-8,11,14,17-all-cis-tetraenoyl-coa  (cytosol)
   Genes: Elovl4 or LOC100763438 or Elovl5 or Elovl2

707. RE3112
   H+ + NADPH + 3-oxo-eicosa-8,11,14,17-all-cis-tetraenoyl-coa <=> NADP+ + 3(s)-hydroxy-all-cis-8,11,14,17-eicosatetraenoyl-coa  (cytosol)

708. RE3113
   3(s)-hydroxy-all-cis-8,11,14,17-eicosatetraenoyl-coa <=> h2o + eicosa-2e,8z,11z,14z,17z-pentaenoyl-coa  (cytosol)

709. RE3106
   H+ + NADPH + eicosa-2e,8z,11z,14z,17z-pentaenoyl-coa <=> NADP+ + eicosatetranoyl coenzyme a  (cytosol)

710. Palmitoyl Coenzyme A Hydrolase
   h2o + eicosatetranoyl coenzyme a => H+ + CoA + eicosatetranoic acid  (cytosol)
   Genes: LOC100753222 or LOC100753824 or Acot7 or Baat or LOC100756541 or Them5 or Them4 or LOC100772859 or LOC100773433 or LOC118238884

711. fatty-acid--CoA ligase
   atp c10h12n5o13p3 + CoA + eicosatetranoic acid => amp c10h12n5o7p + diphosphate + eicosatetranoyl coenzyme a  (cytosol)
   Genes: Acsl1 or Acsl3 or Acsl4 or Acsl5 or Acsl6 or Acsbg1 or Slc27a6

712. HMR 2484
   H+ + o2 + NADPH + eicosatetranoyl coenzyme a => 2 h2o + NADP+ + timnodonyl coenzyme a  (cytosol)
   Genes: Fads2 or Fads1 or Fads3

713. Palmitoyl Coenzyme A Hydrolase
   h2o + timnodonyl coenzyme a => H+ + CoA + 5,8,11,14,17-eicosapentenoic acid  (cytosol)
   Genes: LOC100753222 or LOC100753824 or Acot7 or Baat or LOC100756541 or Them5 or Them4 or LOC100772859 or LOC100773433 or LOC118238884

714. fatty-acid--CoA ligase
   atp c10h12n5o13p3 + CoA + 5,8,11,14,17-eicosapentenoic acid => amp c10h12n5o7p + diphosphate + timnodonyl coenzyme a  (cytosol)
   Genes: Acsl1 or Acsl3 or Acsl4 or Acsl5 or Acsl6 or Acsbg1 or Slc27a6

715. RE3120
   H+ + timnodonyl coenzyme a + malonyl coa c24h33n7o19p3s => co2 + CoA + 3-oxo-docosa-7,10,13,16,19-all-cis-pentaenoyl-coa  (cytosol)
   Genes: Elovl4 or LOC100763438 or Elovl5 or Elovl2

716. RE3121
   H+ + NADPH + 3-oxo-docosa-7,10,13,16,19-all-cis-pentaenoyl-coa <=> NADP+ + 3(s)-hydroxy-docosa-7,10,13,16,19-all-cis-pentaenoyl-coa  (cytosol)

717. RE3122
   3(s)-hydroxy-docosa-7,10,13,16,19-all-cis-pentaenoyl-coa <=> h2o + 2-trans-7,10,13,16,19-all-cis-docosahexaenoyl-coa  (cytosol)

718. RE3119
   H+ + NADPH + 2-trans-7,10,13,16,19-all-cis-docosahexaenoyl-coa <=> NADP+ + clupanodonyl coa  (cytosol)

719. Palmitoyl Coenzyme A Hydrolase
   h2o + clupanodonyl coa => H+ + CoA + clupanodonic acid  (cytosol)
   Genes: LOC100753222 or LOC100753824 or Acot7 or Baat or LOC100756541 or Them5 or Them4 or LOC100772859 or LOC100773433 or LOC118238884

720. fatty-acid--CoA ligase
   atp c10h12n5o13p3 + CoA + clupanodonic acid => amp c10h12n5o7p + diphosphate + clupanodonyl coa  (cytosol)
   Genes: Acsl1 or Acsl3 or Slc27a2 or Slc27a2 or Acsl4 or Acsl6 or LOC100772169 or Acsbg2 or Acsl5 or LOC100773414

721. Prostaglandin-Endoperoxide Synthase
   H+ + 2 o2 + NADPH + 5,8,11,14,17-eicosapentenoic acid => h2o + NADP+ + pgh3  (cytosol)
   Genes: Ptgs2 or Ptgs1 or Tbcb

722. RE3170
   H+ + eicosatetranoyl coenzyme a + malonyl coa c24h33n7o19p3s => co2 + CoA + 3-oxo-docosa-10,13,16,19-all-cis-tetraenoyl-coa  (cytosol)
   Genes: Elovl4 or LOC100763438 or Elovl5 or Elovl2

723. RE3171
   H+ + NADPH + 3-oxo-docosa-10,13,16,19-all-cis-tetraenoyl-coa <=> NADP+ + 3(s)-hydroxy-docosa-10,13,16,19-all-cis-tetraenoyl-coa  (cytosol)

724. RE3172
   3(s)-hydroxy-docosa-10,13,16,19-all-cis-tetraenoyl-coa <=> h2o + trans,cis,cis,cis,cis-2,10,13,16,19-docosapentaenoyl-coa  (cytosol)

725. RE3169
   H+ + NADPH + trans,cis,cis,cis,cis-2,10,13,16,19-docosapentaenoyl-coa <=> NADP+ + all-cis-10,13,16,19-docosatetraenoyl-coa  (cytosol)

726. Long-Chain-Fatty-Acid Coenzyme A Ligase
   atp c10h12n5o13p3 + CoA + 10z,13z,16z,19z-docosatetraenoic acid <=> amp c10h12n5o7p + diphosphate + all-cis-10,13,16,19-docosatetraenoyl-coa  (cytosol)
   Genes: Acsl4 or Acsbg1 or Acsl3 or Acsbg2 or Slc27a2 or Acsl1 or Acsl6 or Acsl5

727. Palmitoyl Coenzyme A Hydrolase
   h2o + all-cis-10,13,16,19-docosatetraenoyl-coa => H+ + CoA + 10z,13z,16z,19z-docosatetraenoic acid  (cytosol)
   Genes: LOC100753222 or LOC100753824 or Acot7 or Baat or LOC100756541 or Them5 or Them4 or LOC100772859 or LOC100773433 or LOC118238884

728. RE3174
   H+ + malonyl coa c24h33n7o19p3s + all-cis-10,13,16,19-docosatetraenoyl-coa => co2 + CoA + 3-oxo-tetracosa-12,15,18,21-all-cis-tetraenoyl-coa  (cytosol)
   Genes: Elovl4 or LOC100763438 or Elovl5 or Elovl2

729. Very-Long-Chain 3-Oxoacyl Coenzyme A Synthase
   H+ + (9Z,12Z,15Z-Octadecatrienoyl) coenzyme A + malonyl coa c24h33n7o19p3s => co2 + CoA + 3-oxoeicosa-cis,cis,cis-11,14,17-trienoyl coenzyme a  (cytosol)
   Genes: Elovl5 or Elovl1 or Elovl4 or Elovl3 or Elovl7 or LOC100763438 or Elovl2

730. Very-Long-Chain 3-Oxoacyl Coenzyme A Reductase
   H+ + NADPH + 3-oxoeicosa-cis,cis,cis-11,14,17-trienoyl coenzyme a => NADP+ + (3s)-hydroxy-eicosa-cis,cis,cis-11,14,17-trienoyl coenzyme a  (cytosol)
   Genes: Hsd17b12

731. Very-Long-Chain (3R)-3-Hydroxyacyl Coenzyme A Dehydratase
   (3s)-hydroxy-eicosa-cis,cis,cis-11,14,17-trienoyl coenzyme a => h2o + trans,cis,cis,cis-2,11,14,17-eicosatetraenoyl coenzyme a  (cytosol)
   Genes: Hacd3 or Higd2a or Hacd1 or Hacd4 or Hacd2

732. Very-Long-Chain Enoyl Coenzyme A Reductase
   H+ + NADPH + trans,cis,cis,cis-2,11,14,17-eicosatetraenoyl coenzyme a => NADP+ + 11z,14z,17z-eicosatrienoyl coenzyme a  (cytosol)
   Genes: Tecr or Tecrl

733. Long-Chain-Fatty-Acid Coenzyme A Ligase
   atp c10h12n5o13p3 + CoA + 11z,14z,17z-eicosatrienoic acid <=> amp c10h12n5o7p + diphosphate + 11z,14z,17z-eicosatrienoyl coenzyme a  (cytosol)
   Genes: Acsl4 or Acsbg1 or Acsl3 or Acsbg2 or Slc27a2 or Acsl1 or Acsl6 or Acsl5

734. Palmitoyl Coenzyme A Hydrolase
   h2o + 11z,14z,17z-eicosatrienoyl coenzyme a => H+ + CoA + 11z,14z,17z-eicosatrienoic acid  (cytosol)
   Genes: LOC100753222 or LOC100753824 or Acot7 or Baat or LOC100756541 or Them5 or Them4 or LOC100772859 or LOC100773433 or LOC118238884

735. Very-Long-Chain 3-Oxoacyl Coenzyme A Synthase
   H+ + malonyl coa c24h33n7o19p3s + 11z,14z,17z-eicosatrienoyl coenzyme a => co2 + CoA + 3-oxo-docosa-13,16,19-all-cis-trienoyl coenzyme a  (cytosol)
   Genes: Elovl5 or Elovl1 or Elovl4 or Elovl3 or Elovl7 or LOC100763438 or Elovl2

736. Very-Long-Chain 3-Oxoacyl Coenzyme A Reductase
   H+ + NADPH + 3-oxo-docosa-13,16,19-all-cis-trienoyl coenzyme a => NADP+ + 3(s)-hydroxy-docosa-13,16,19-all-cis-trienoyl coenzyme a  (cytosol)
   Genes: Hsd17b12

737. Very-Long-Chain (3R)-3-Hydroxyacyl Coenzyme A Dehydratase
   3(s)-hydroxy-docosa-13,16,19-all-cis-trienoyl coenzyme a => h2o + trans,cis,cis,cis-2,13,16,19-docosatetraenoyl coenzyme a  (cytosol)
   Genes: Hacd3 or Higd2a or Hacd1 or Hacd4 or Hacd2

738. Very-Long-Chain Enoyl Coenzyme A Reductase
   H+ + NADPH + trans,cis,cis,cis-2,13,16,19-docosatetraenoyl coenzyme a => NADP+ + 13z,16z,19z-docosatrienoyl coenzyme a  (cytosol)
   Genes: Tecr or Tecrl

739. Long-Chain-Fatty-Acid Coenzyme A Ligase
   atp c10h12n5o13p3 + CoA + 13z,16z,19z-docosatrienoic acid <=> amp c10h12n5o7p + diphosphate + 13z,16z,19z-docosatrienoyl coenzyme a  (cytosol)
   Genes: Acsl4 or Acsbg1 or Acsl3 or Acsbg2 or Slc27a2 or Acsl1 or Acsl6 or Acsl5

740. Palmitoyl Coenzyme A Hydrolase
   h2o + 13z,16z,19z-docosatrienoyl coenzyme a => H+ + CoA + 13z,16z,19z-docosatrienoic acid  (cytosol)
   Genes: LOC100753222 or LOC100753824 or Acot7 or Baat or LOC100756541 or Them5 or Them4 or LOC100772859 or LOC100773433 or LOC118238884

741. acyl-coenzyme A thioesterase (n-C18:1CoA)
   h2o + cis-vaccenoyl CoA => H+ + CoA + vaccenic acid  (cytosol)
   Genes: Acot7 or Acot11 or Acot13 or Acot12 or Them4

742. fatty-acid--CoA ligase (n-C18:12)
   atp c10h12n5o13p3 + CoA + vaccenic acid => amp c10h12n5o7p + diphosphate + cis-vaccenoyl CoA  (cytosol)
   Genes: Acsl1 or Acsl3 or Acsbg1 or Acsl4 or Acsl6 or LOC100772169 or Acsbg2 or Acsl5 or LOC100773414 or Slc27a3

743. Very-Long-Chain 3-Oxoacyl Coenzyme A Synthase
   H+ + cis-vaccenoyl CoA + malonyl coa c24h33n7o19p3s => co2 + CoA + (13Z)-3-oxoicosenoyl-CoA(4-)  (cytosol)
   Genes: Elovl5 or Elovl1 or Elovl4 or Elovl3 or Elovl7 or LOC100763438 or Elovl2

744. Very-Long-Chain 3-Oxoacyl Coenzyme A Reductase
   H+ + NADPH + (13Z)-3-oxoicosenoyl-CoA(4-) => NADP+ + 3(s)-hydroxy-13-cis-eicosenoyl coenzyme a  (cytosol)
   Genes: Hsd17b12

745. Very-Long-Chain (3R)-3-Hydroxyacyl Coenzyme A Dehydratase
   3(s)-hydroxy-13-cis-eicosenoyl coenzyme a => h2o + trans,cis-2,13-eicosadienoyl coenzyme a  (cytosol)
   Genes: Hacd3 or Higd2a or Hacd1 or Hacd4 or Hacd2

746. Very-Long-Chain Enoyl Coenzyme A Reductase
   H+ + NADPH + trans,cis-2,13-eicosadienoyl coenzyme a => NADP+ + 13z-eicosenoyl coenzyme a  (cytosol)
   Genes: Tecr or Tecrl

747. Long-Chain-Fatty-Acid Coenzyme A Ligase
   atp c10h12n5o13p3 + CoA + 13z-eicosenoic acid <=> amp c10h12n5o7p + diphosphate + 13z-eicosenoyl coenzyme a  (cytosol)
   Genes: Acsl4 or Acsbg1 or Acsl3 or Acsbg2 or Slc27a2 or Acsl1 or Acsl6 or Acsl5

748. Palmitoyl Coenzyme A Hydrolase
   h2o + 13z-eicosenoyl coenzyme a => H+ + CoA + 13z-eicosenoic acid  (cytosol)
   Genes: LOC100753222 or LOC100753824 or Acot7 or Baat or LOC100756541 or Them5 or Them4 or LOC100772859 or LOC100773433 or LOC118238884

749. acyl-CoA thioesterase (C14:0)
   h2o + tetradecanoyl-coa (n-c14:0coa) => H+ + CoA + tetradecanoate (n-c14:0)  (cytosol)
   Genes: Acot7 or Acot11 or Acot13 or LOC100773433

750. fatty-acid--CoA ligase (tetradecanoate)
   atp c10h12n5o13p3 + CoA + tetradecanoate (n-c14:0) => amp c10h12n5o7p + diphosphate + tetradecanoyl-coa (n-c14:0coa)  (cytosol)
   Genes: Acsl3

751. Stearoyl Coenzyme A 9-Desaturase
   H+ + o2 + NADPH + tetradecanoyl-coa (n-c14:0coa) => 2 h2o + NADP+ + 9e-tetradecenoyl coenzyme a  (cytosol)
   Genes: LOC100750890 or Scd5

752. Long-Chain-Fatty-Acid Coenzyme A Ligase
   atp c10h12n5o13p3 + CoA + 9e-tetradecenoic acid (n-c14:1) <=> amp c10h12n5o7p + diphosphate + 9e-tetradecenoyl coenzyme a  (cytosol)
   Genes: Acsl4 or Acsbg1 or Acsl3 or Acsbg2 or Slc27a2 or Acsl1 or Acsl6 or Acsl5

753. Palmitoyl Coenzyme A Hydrolase
   h2o + 9e-tetradecenoyl coenzyme a => H+ + CoA + 9e-tetradecenoic acid (n-c14:1)  (cytosol)
   Genes: LOC100753222 or LOC100753824 or Acot7 or Baat or LOC100756541 or Them5 or Them4 or LOC100772859 or LOC100773433 or LOC118238884

754. Stearoyl Coenzyme A 9-Desaturase
   H+ + o2 + NADPH + tetradecanoyl-coa (n-c14:0coa) => 2 h2o + NADP+ + cis-7-tetradecenoyl-CoA  (cytosol)
   Genes: LOC100750890 or Scd5

755. Long-Chain-Fatty-Acid Coenzyme A Ligase
   atp c10h12n5o13p3 + CoA + 7z-tetradecenoic acid <=> amp c10h12n5o7p + diphosphate + cis-7-tetradecenoyl-CoA  (cytosol)
   Genes: Acsl4 or Acsbg1 or Acsl3 or Acsbg2 or Slc27a2 or Acsl1 or Acsl6 or Acsl5

756. Palmitoyl Coenzyme A Hydrolase
   h2o + cis-7-tetradecenoyl-CoA => H+ + CoA + 7z-tetradecenoic acid  (cytosol)
   Genes: LOC100763447 or LOC100753824 or Acot7 or Baat or LOC100756541 or Them5 or Them4 or LOC100772859 or LOC100773433 or LOC118238884

757. Stearoyl Coenzyme A 9-Desaturase
   H+ + o2 + NADPH + tetradecanoyl-coa (n-c14:0coa) => 2 h2o + NADP+ + (5Z)-tetradecenoyl-CoA(4-)  (cytosol)
   Genes: LOC100750890 or Scd5

758. Long-Chain-Fatty-Acid Coenzyme A Ligase
   atp c10h12n5o13p3 + CoA + 5z-tetradecenoic acid <=> amp c10h12n5o7p + diphosphate + (5Z)-tetradecenoyl-CoA(4-)  (cytosol)
   Genes: Acsl4 or Acsbg1 or Acsl3 or Acsbg2 or Slc27a2 or Acsl1 or Acsl6 or Acsl5

759. Palmitoyl Coenzyme A Hydrolase
   h2o + (5Z)-tetradecenoyl-CoA(4-) => H+ + CoA + 5z-tetradecenoic acid  (cytosol)
   Genes: LOC100753222 or LOC100753824 or Acot7 or Baat or LOC100756541 or Them5 or Them4 or LOC100772859 or LOC100773433 or LOC118238884

760. Long-Chain-Fatty-Acid Coenzyme A Ligase
   atp c10h12n5o13p3 + CoA + tridecanoic acid <=> amp c10h12n5o7p + diphosphate + tridecanoyl coenzyme a  (cytosol)
   Genes: Acsl4 or Acsbg1 or Acsl3 or Acsbg2 or Slc27a2 or Acsl1 or Acsl6 or Acsl5

761. Palmitoyl Coenzyme A Hydrolase
   h2o + tridecanoyl coenzyme a => H+ + CoA + tridecanoic acid  (cytosol)
   Genes: LOC100753222 or LOC100753824 or Acot7 or Baat or LOC100756541 or Them5 or Them4 or LOC100772859 or LOC100773433 or LOC118238884

762. Very-Long-Chain 3-Oxoacyl Coenzyme A Synthase
   H+ + nervonyl coenzyme a + malonyl coa c24h33n7o19p3s => co2 + CoA + 3-oxo-hexacosenoyl coenzyme a  (cytosol)
   Genes: Elovl5 or Elovl1 or Elovl4 or Elovl3 or Elovl7 or LOC100763438 or Elovl2

Subsystem: FATTY ACID METABOLISM